# O-Antigen nucleotide sugar biosynthesis - Enterobacter sp. LU1
KEGG pathway entl00541
Organism: Enterobacter sp. LU1 (Prokaryotes > Bacteria > Enterobacteria > Enterobacter)
Projected from a reference pathway through KEGG orthologs, so not all of it need apply to this organism.
Only part of this genome's gene assignments is listed here.
Class: Metabolism > Glycan biosynthesis and metabolism

ADP-LDmanHep biosynthesis, sedoheptulose-7P => ADP-LDmanHep (module M00064, complete in this genome)
Step 1: Sedoheptulose 7-phosphate <=> D-glycero-beta-D-manno-Heptose 7-phosphate (R05645, EC 5.3.1.28). Catalysed by D-sedoheptulose 7-phosphate isomerase: lpcA (FZF21_05700).
Step 2: D-glycero-beta-D-manno-Heptose 7-phosphate => D-glycero-beta-D-manno-Heptose 1,7-bisphosphate. ATP + D-glycero-beta-D-manno-Heptose 7-phosphate <=> ADP + D-glycero-beta-D-manno-Heptose 1,7-bisphosphate (R05646, EC 2.7.1.167). Catalysed by D-beta-D-heptose 7-phosphate kinase / D-beta-D-heptose 1-phosphate adenosyltransferase: hldE (FZF21_13570).
Step 3: D-glycero-beta-D-manno-Heptose 1,7-bisphosphate => D-glycero-beta-D-manno-Heptose 1-phosphate. D-glycero-beta-D-manno-Heptose 1,7-bisphosphate + H2O <=> D-glycero-beta-D-manno-Heptose 1-phosphate + Orthophosphate (R05647, EC 3.1.3.82). Catalysed by D-glycero-D-manno-heptose 1,7-bisphosphate phosphatase: gmhB (FZF21_05800).
Step 4: D-glycero-beta-D-manno-Heptose 1-phosphate => ADP-D-glycero-beta-D-manno-heptose. ATP + D-glycero-beta-D-manno-Heptose 1-phosphate <=> Diphosphate + ADP-D-glycero-beta-D-manno-heptose (R05644, EC 2.7.7.70). Catalysed by D-beta-D-heptose 7-phosphate kinase / D-beta-D-heptose 1-phosphate adenosyltransferase: hldE.
Step 5: ADP-D-glycero-beta-D-manno-heptose <=> ADP-L-glycero-beta-D-manno-heptose (R05176, EC 5.1.3.20). Catalysed by ADP-L-glycero-D-manno-heptose 6-epimerase: rfaD (FZF21_09275).

CMP-KDO biosynthesis, ribulose-5P => CMP-KDO (module M00063, complete in this genome)
Step 1: D-Ribulose 5-phosphate <=> D-Arabinose 5-phosphate. D-Arabinose 5-phosphate <=> D-Ribulose 5-phosphate (R01530, EC 5.3.1.13). Catalysed by arabinose-5-phosphate isomerase: kdsD (FZF21_12835).
Step 2: D-Arabinose 5-phosphate => 3-Deoxy-D-manno-octulosonate 8-phosphate. 3-Deoxy-D-manno-octulosonate 8-phosphate + Orthophosphate <=> Phosphoenolpyruvate + D-Arabinose 5-phosphate + H2O (R03254, EC 2.5.1.55). Catalysed by 2-dehydro-3-deoxyphosphooctonate aldolase (KDO 8-P synthase): kdsA (FZF21_20005).
Step 3: 3-Deoxy-D-manno-octulosonate 8-phosphate => 3-Deoxy-D-manno-octulosonate. 3-Deoxy-D-manno-octulosonate 8-phosphate + H2O <=> 3-Deoxy-D-manno-octulosonate + Orthophosphate (R03350, EC 3.1.3.45). Catalysed by 3-deoxy-D-manno-octulosonate 8-phosphate phosphatase (KDO 8-P phosphatase): kdsC (FZF21_12830).
Step 4: 3-Deoxy-D-manno-octulosonate => CMP-3-deoxy-D-manno-octulosonate. CTP + 3-Deoxy-D-manno-octulosonate <=> Diphosphate + CMP-3-deoxy-D-manno-octulosonate (R03351, EC 2.7.7.38). Catalysed by 3-deoxy-manno-octulosonate cytidylyltransferase (CMP-KDO synthetase): kdsB (FZF21_02280).

Und-P-alpha-L-Ara4N biosynthesis, UDP-Glc => UDP-L-Ara4FN => Und-P-alpha-L-Ara4N (module M00761, complete in this genome)
Step 1: UDP-glucose => UDP-glucuronate. UDP-glucose + H2O + 2 NAD+ <=> UDP-glucuronate + 2 NADH + 2 H+ (R00286, EC 1.1.1.22). Catalysed by UDPglucose 6-dehydrogenase: ugd (FZF21_18495).
Step 2: UDP-glucuronate => UDP-L-Ara4O. Reaction R07658.
Step 3: UDP-L-Ara4O => UDP-L-Ara4N. UDP-L-Ara4O + L-Glutamate <=> UDP-L-Ara4N + 2-Oxoglutarate (R07659, EC 2.6.1.87). Catalysed by UDP-4-amino-4-deoxy-L-arabinose-oxoglutarate aminotransferase: arnB (FZF21_11440).
Step 4: UDP-L-Ara4N => UDP-L-Ara4FN. Reaction R07660.
Step 5: UDP-L-Ara4FN => Undecaprenyl phosphate alpha-L-Ara4FN. UDP-L-Ara4FN + di-trans,poly-cis-Undecaprenyl phosphate <=> Undecaprenyl phosphate alpha-L-Ara4FN + UDP (R07661, EC 2.4.2.53). Catalysed by undecaprenyl-phosphate 4-deoxy-4-formamido-L-arabinose transferase: arnC (FZF21_11445).
Step 6: Undecaprenyl phosphate alpha-L-Ara4FN => Undecaprenyl phosphate alpha-L-Ara4N. Reaction R07662.

dTDP-L-Rha biosynthesis, Glc-1P => dTDP-L-Rha (module M00793, complete in this genome)
Step 1: D-Glucose 1-phosphate => dTDP-glucose. Reaction R02328.
Step 2: dTDP-glucose => dTDP-4-oxo-6-deoxy-D-glucose. dTDP-glucose <=> dTDP-4-oxo-6-deoxy-D-glucose + H2O (R06513, EC 4.2.1.46). Catalysed by dTDP-glucose 4,6-dehydratase: rfbB (FZF21_18430).
Step 3: dTDP-4-oxo-6-deoxy-D-glucose => dTDP-4-dehydro-beta-L-rhamnose. Reaction R06514.
Step 4: dTDP-4-dehydro-beta-L-rhamnose => dTDP-L-rhamnose. dTDP-L-rhamnose + NADP+ <=> dTDP-4-dehydro-beta-L-rhamnose + NADPH + H+ (R02777, EC 1.1.1.133). Catalysed by dTDP-4-dehydrorhamnose reductase: rfbD (FZF21_18435).

GDP-DDmanHep biosynthesis, sedoheptulose-7P => GDP-DDmanHep (module M01028, partly present)
Step 1: Sedoheptulose 7-phosphate <=> D-glycero-alpha-D-manno-Heptose 7-phosphate (R09769, EC 5.3.1.28). Catalysed by D-sedoheptulose 7-phosphate isomerase: lpcA.
Step 2: D-glycero-alpha-D-manno-Heptose 7-phosphate => D-glycero-alpha-D-manno-Heptose 1,7-bisphosphate. Reaction R09770.
Step 3: D-glycero-alpha-D-manno-Heptose 1,7-bisphosphate => D-glycero-alpha-D-manno-Heptose 1-phosphate. D-glycero-alpha-D-manno-Heptose 1,7-bisphosphate + H2O <=> D-glycero-alpha-D-manno-Heptose 1-phosphate + Orthophosphate (R09771, EC 3.1.3.83). Catalysed by D-glycero-D-manno-heptose 1,7-bisphosphate phosphatase: gmhB.
Step 4: D-glycero-alpha-D-manno-Heptose 1-phosphate => GDP-D-glycero-alpha-D-manno-heptose. Reaction R09772.

Further reactions
* GDP-mannose => GDP-4-dehydro-6-deoxy-D-mannose. GDP-mannose <=> GDP-4-dehydro-6-deoxy-D-mannose + H2O (R00888, EC 4.2.1.47). Catalysed by GDPmannose 4,6-dehydratase: gmd (FZF21_18365).
* UDP-N-acetyl-alpha-D-glucosamine <=> UDP-N-acetyl-D-mannosamine (R00420, EC 5.1.3.14). Catalysed by UDP-N-acetylglucosamine 2-epimerase (non-hydrolysing): wecB (FZF21_09165), wecB (FZF21_18425).
* D-Mannose 1-phosphate <=> GDP-mannose. GTP + D-Mannose 1-phosphate <=> Diphosphate + GDP-mannose (R00885, EC 2.7.7.13). Catalysed by mannose-1-phosphate guanylyltransferase: cpsB (FZF21_18385); mannose-1-phosphate guanylyltransferase / mannose-6-phosphate isomerase: FZF21_18470.
* N-Acetylneuraminate => N-Acetyl-D-mannosamine. N-Acetylneuraminate <=> N-Acetyl-D-mannosamine + Pyruvate (R01811, EC 4.1.3.3). Catalysed by N-acetylneuraminate lyase: nanA (FZF21_12675).
* D-Glucose 1-phosphate <=> UDP-glucose. UTP + D-Glucose 1-phosphate <=> Diphosphate + UDP-glucose (R00289, EC 2.7.7.9). Catalysed by UTP--glucose-1-phosphate uridylyltransferase: galF (FZF21_18420), galU (FZF21_20145).
* N-Acetyl-alpha-D-glucosamine 1-phosphate => UDP-N-acetyl-alpha-D-glucosamine. UTP + N-Acetyl-alpha-D-glucosamine 1-phosphate <=> Diphosphate + UDP-N-acetyl-alpha-D-glucosamine (R00416, EC 2.7.7.23). Catalysed by bifunctional UDP-N-acetylglucosamine pyrophosphorylase / glucosamine-1-phosphate N-acetyltransferase: glmU (FZF21_10135).

Modules complete in this genome
* CMP-KDO biosynthesis, ribulose-5P => CMP-KDO (M00063)
* ADP-LDmanHep biosynthesis, sedoheptulose-7P => ADP-LDmanHep (M00064)
* Und-P-alpha-L-Ara4N biosynthesis, UDP-Glc => UDP-L-Ara4FN => Und-P-alpha-L-Ara4N (M00761)
* dTDP-L-Rha biosynthesis, Glc-1P => dTDP-L-Rha (M00793)
* UDP-ManNAcA biosynthesis, UDP-GlcNAc => UDP-ManNAcA (M01014)
